A KEGG organism pathway
Organism: Micromonospora sp. L5 (Prokaryotes > Bacteria > Actinomycetota > Micromonospora)
The steps and any description are KEGG's general ones. This genome's genes are matched to them by orthology.

Reaction sequence 1
Step 1: Chorismate => 3-[(1-Carboxyvinyl)oxy]benzoate. Chorismate <=> 3-[(1-Carboxyvinyl)oxy]benzoate + H2O (R10666, EC 4.2.1.151). Catalysed by chorismate dehydratase: ML5_0354.
Step 2: 3-[(1-Carboxyvinyl)oxy]benzoate => 6-Amino-6-deoxyfutalosine. S-Adenosyl-L-methionine + 3-[(1-Carboxyvinyl)oxy]benzoate + H2O <=> 6-Amino-6-deoxyfutalosine + L-Methionine + HCO3- (R10667, EC 2.5.1.120). Catalysed by aminodeoxyfutalosine synthase: ML5_0333.
Step 3: 6-Amino-6-deoxyfutalosine => Futalosine. 6-Amino-6-deoxyfutalosine + H2O <=> Futalosine + Ammonia (R10695, EC 3.5.4.40). Catalysed by aminodeoxyfutalosine deaminase: ML5_2357.
Step 4: Futalosine => Dehypoxanthine futalosine. Futalosine + H2O <=> Dehypoxanthine futalosine + Hypoxanthine (R08587, EC 3.2.2.26). Catalysed by futalosine hydrolase: ML5_0694.
Step 5: Dehypoxanthine futalosine => Cyclic dehypoxanthine futalosine. Dehypoxanthine futalosine + S-Adenosyl-L-methionine <=> Cyclic dehypoxanthine futalosine + 5'-Deoxyadenosine + L-Methionine (R08588, EC 1.21.98.1). Catalysed by cyclic dehypoxanthinyl futalosine synthase: ML5_0365.
Step 6: Cyclic dehypoxanthine futalosine => 1,4-Dihydroxy-6-naphthoate. Cyclic dehypoxanthine futalosine <=> 1,4-Dihydroxy-6-naphthoate + Glycerone (R08589, EC 4.1.99.29). Catalysed by 5,8-dihydroxy-2-naphthoate synthase: ML5_0691.

Reaction sequence 2 (genes listed for only part of it)
Step 1: Chorismate <=> 4-Hydroxybenzoate. Reaction R01302. No gene is listed for this step.
Step 2: 4-Hydroxybenzoate + all-trans-Polyprenyl diphosphate => 4-Hydroxy-3-polyprenylbenzoate. all-trans-Polyprenyl diphosphate + 4-Hydroxybenzoate <=> 4-Hydroxy-3-polyprenylbenzoate + Diphosphate (R05000, EC 2.5.1.39). Catalysed by 4-hydroxybenzoate polyprenyltransferase: ML5_0322.
Step 3: 4-Hydroxy-3-polyprenylbenzoate => 2-Polyprenylphenol. 2-Polyprenylphenol + CO2 <=> 4-Hydroxy-3-polyprenylbenzoate (R04985, EC 4.1.1.98). Catalysed by 4-hydroxy-3-polyprenylbenzoate decarboxylase: ML5_0321; flavin prenyltransferase: ML5_0324.
Step 4: 2-Polyprenylphenol => 2-Polyprenyl-6-hydroxyphenol. Reaction R08768. No gene is listed for this step.
Step 5: 2-Polyprenyl-6-hydroxyphenol => 2-Polyprenyl-6-methoxyphenol. 2-Polyprenyl-6-hydroxyphenol + S-Adenosyl-L-methionine <=> 2-Polyprenyl-6-methoxyphenol + S-Adenosyl-L-homocysteine (R08769, EC 2.1.1.222). Catalysed by 2-polyprenyl-6-hydroxyphenyl methylase / 3-demethylubiquinone-9 3-methyltransferase: ML5_2655.
Step 6: 2-Polyprenyl-6-methoxyphenol => 2-Methoxy-6-all-trans-polyprenyl-1,4-benzoquinol. Reaction R12658. No gene is listed for this step.
Step 7: 2-Methoxy-6-all-trans-polyprenyl-1,4-benzoquinol => 5-Methoxy-2-methyl-3-(all-trans-polyprenyl)benzene-1,4-diol. S-Adenosyl-L-methionine + 2-Methoxy-6-all-trans-polyprenyl-1,4-benzoquinol <=> S-Adenosyl-L-homocysteine + 5-Methoxy-2-methyl-3-(all-trans-polyprenyl)benzene-1,4-diol (R09737, EC 2.1.1.201). Catalysed by demethylmenaquinone methyltransferase / 2-methoxy-6-polyprenyl-1,4-benzoquinol methylase: ML5_0367.
Step 8: 5-Methoxy-2-methyl-3-(all-trans-polyprenyl)benzene-1,4-diol => 3-Demethylubiquinol. Reaction R12067. No gene is listed for this step.
Step 9: 3-Demethylubiquinol => Ubiquinol. S-Adenosyl-L-methionine + 3-Demethylubiquinol <=> S-Adenosyl-L-homocysteine + Ubiquinol (R12657, EC 2.1.1.64). Catalysed by 2-polyprenyl-6-hydroxyphenyl methylase / 3-demethylubiquinone-9 3-methyltransferase: ML5_2655.

Further reactions
  1,4-Dihydroxy-2-naphthoyl-CoA => 1,4-Dihydroxy-2-naphthoate. 1,4-Dihydroxy-2-naphthoyl-CoA + H2O <=> 1,4-Dihydroxy-2-naphthoate + CoA (R07262, EC 3.1.2.28). Catalysed by 1,4-dihydroxy-2-naphthoyl-CoA hydrolase: ML5_2510.
  Demethylmenaquinol => Menaquinol. Demethylmenaquinol + S-Adenosyl-L-methionine <=> Menaquinol + S-Adenosyl-L-homocysteine (R09736, EC 2.1.1.163). Catalysed by demethylmenaquinone methyltransferase / 2-methoxy-6-polyprenyl-1,4-benzoquinol methylase: ML5_0367.
  Phylloquinone => Phylloquinol. Phylloquinone + NADH + H+ <=> Phylloquinol + NAD+ (R03816, EC 1.6.5.2). Catalysed by NAD(P)H dehydrogenase (quinone): ML5_2008, ML5_4129; NAD(P)H dehydrogenase (quinone): ML5_5232.
  Menaquinone => Menaquinol. Menaquinone + H+ + NADH <=> Menaquinol + NAD+ (R02964, EC 1.6.5.2). Catalysed by NAD(P)H dehydrogenase (quinone): ML5_2008, ML5_4129; NAD(P)H dehydrogenase (quinone): ML5_5232.
  3-(4-Hydroxyphenyl)pyruvate => Homogentisate. 3-(4-Hydroxyphenyl)pyruvate + Oxygen <=> Homogentisate + CO2 (R02521, EC 1.13.11.27). Catalysed by 4-hydroxyphenylpyruvate dioxygenase: ML5_2676.
  2-Polyprenyl-6-methoxy-1,4-benzoquinone + S-Adenosyl-L-methionine <=> 2-Polyprenyl-3-methyl-6-methoxy-1,4-benzoquinone + S-Adenosyl-L-homocysteine (R08774). Catalysed by demethylmenaquinone methyltransferase / 2-methoxy-6-polyprenyl-1,4-benzoquinol methylase: ML5_0367.

The pathway described above: Ubiquinone and other terpenoid-quinone biosynthesis - Micromonospora sp. L5
KEGG pathway mil00130
Class: Metabolism > Metabolism of cofactors and vitamins

Modules complete in this genome
  Menaquinone biosynthesis, futalosine pathway (M00930)
